Unassigned in Bacillus cereus VD146
Subsystem of AGORA2 Bacillus cereus VD146, a genome-scale metabolic model of Bacillus cereus VD146, version 2.01. It holds 5 reactions and 8 genes.

reaction | equation | compartment | EC | gene rule | PMID
r0318i: Propanoate:CoA ligase (AMP-forming) irreversible | ATP + proton + Propionate → Propinol adenylate + Diphosphate | cytosol | - | IK1_RS22520 | -
r0220: Propinol Adenylate:Coa Ligase (AMP-Forming) Ec:6.2.1.17 Ec:6.2.1.1 | Propinol adenylate + Coenzyme A ⇌ AMP + proton + Propanoyl-CoA | cytosol | 6.2.1.17 | IK1_RS22520 | -
r0339: ATP:(R)-Glycerate 3-Phosphotransferase Ec:2.7.1.31 | ATP + D-glycerate → 3-Phospho-D-glycerate + ADP + proton | cytosol | 2.7.1.31 | IK1_RS10980 or IK1_RS27965 or IK1_RS06970 or IK1_RS04115 or WP_016121344.1 or IK1_RS12505 | -
r0422: Isocitrate:NADP+ Oxidoreductase (Decarboxylating) Ec:1.1.1.42 | Isocitrate + Nicotinamide adenine dinucleotide phosphate ⇌ oxalatosuccinate(3-) + proton + Nicotinamide adenine dinucleotide phosphate - reduced | cytosol | 1.1.1.42 | IK1_RS22180 | -
r0082: Oxalosuccinate:NADP+ Oxidoreductase (Decarboxylating) Ec:1.1.1.42 | oxalatosuccinate(3-) + proton → 2-Oxoglutarate + Carbon dioxide | cytosol | 1.1.1.42 | IK1_RS22180 | -